# De Novo Triacylglycerol Biosynthesis TG(22:0/i-15:0/i-22:0) (SMP0102716, PW103756)

Organism: Mus musculus
Category: Metabolic

## Description
A triglyceride (TG, triacylglycerol, TAG, or triacylglyceride) is an ester derived from glycerol and three fatty acids. Triglycerides are the main constituents of body fat in humans and other animals, as well as vegetable fat. They are also present in the blood to enable the bidirectional transference of adipose fat and blood glucose from the liver, and are a major component of human skin oils (Wikipedia). De novo biosynthesis of triglycerides is also known as the phosphatidic acid pathway, and it is mainly associated with the liver and adipose tissue. All membrane-localized enzymes are coloured dark green in the image. First, dihydroxyacetone phosphate (or glycerone phosphate) from glycolysis is used by the cytosolic enzyme glycerol-3-phosphate dehydrogenase [NAD(+)] to synthesize sn-glycerol 3-phosphate. Second, the mitochondrial outer membrane enzyme glycerol-3-phosphate acyltransferase esterifies an acyl-group to the sn-1 position of sn-glycerol 3-phosphate to form 1-acyl-sn-glycerol 3-phosphate (lysophosphatidic acid or LPA). The next three steps are localized to the endoplasmic reticulum membrane. The enzyme 1-acyl-sn-glycerol-3-phosphate acyltransferase converts LPA into phosphatidic acid (1,2-diacyl-sn-glycerol 3-phosphate) by esterifying an acyl-group to the sn-2 position of the glycerol backbone. Next, magnesium-dependent phosphatidate phosphatase catalyzes the conversion of phosphatidic acid into diacylglycerol. Last, the enzyme diacylglycerol O-acyltransferase synthesizes triacylglycerol from diacylglycerol and a fatty acyl-CoA.

## Proteins
Diacylglycerol O-acyltransferase 1 (Dgat1, Q9Z2A7); Glycerol-3-phosphate acyltransferase 1, mitochondrial (Gpam, Q61586); Phosphatidate phosphatase LPIN1 (Lpin1, Q91ZP3); 1-acyl-sn-glycerol-3-phosphate acyltransferase beta (Agpat2, Q8K3K7); Glycerol-3-phosphate dehydrogenase [NAD(+)], cytoplasmic (Gpd1, P13707)

## Metabolites
Coenzyme A; DG(22:0/i-15:0/0:0); Dihydroxyacetone phosphate; Docosanoyl-CoA; Glycerol 3-phosphate; Hydrogen Ion; Isodocosanoyl-CoA; Isopentadecanoyl-CoA; LPA(22:0/0:0); NAD; NADH; PA(22:0/i-15:0); Phosphate; TG(22:0/i-15:0/i-22:0); Water

## Steps
1. NADH + Dihydroxyacetone phosphate + Hydrogen Ion => NAD + Glycerol 3-phosphate; enzyme: Glycerol-3-phosphate dehydrogenase [NAD(+)], cytoplasmic (Gpd1)
2. Docosanoyl-CoA + Glycerol 3-phosphate => Coenzyme A + LPA(22:0/0:0); enzyme: Glycerol-3-phosphate acyltransferase 1, mitochondrial (Gpam)
3. Transport: LPA(22:0/0:0) [Mitochondrial Outer Membrane] => LPA(22:0/0:0) [Endoplasmic Reticulum Membrane]
4. Isopentadecanoyl-CoA + LPA(22:0/0:0) => Coenzyme A + PA(22:0/i-15:0); enzyme: 1-acyl-sn-glycerol-3-phosphate acyltransferase beta (Agpat2)
5. PA(22:0/i-15:0) + Water => DG(22:0/i-15:0/0:0) + Phosphate; enzyme: Phosphatidate phosphatase LPIN1 (Lpin1)
6. DG(22:0/i-15:0/0:0) + Isodocosanoyl-CoA => Coenzyme A + TG(22:0/i-15:0/i-22:0); enzyme: Diacylglycerol O-acyltransferase 1 (Dgat1)

## Linked pathways
Glycolysis via Dihydroxyacetone phosphate